Carbon fixation in photosynthetic organisms in Lactiplantibacillus plantarum
Subsystem of Lactobacillus plantarum strain JBE490 (Tjmoutinho/Lactobacillus), a genome-scale metabolic model of Lactiplantibacillus plantarum. It holds 4 reactions and 6 genes.
The model file names no subsystems; reactions are grouped by the subsystem or pathway that their identifiers have in BiGG, VMH, KEGG or MetaCyc, so a group may be only a fragment of its pathway.

- Sedoheptulose 1,7-bisphosphate <-> Glycerone-phosphate + D-Erythrose4-phosphate in the cytosol. Sedoheptulose 1,7-bisphosphate D-glyceraldehyde-3-phosphate-lyase (EC 4.1.2.-, 4.1.2.13), encoded by 1590_._466_._peg_._304.
- D-fructose-6-phosphate + Glyceraldehyde3-phosphate <-> D-Xylulose5-phosphate + D-Erythrose4-phosphate in the cytosol. D-Fructose 6-phosphate:D-glyceraldehyde-3-phosphate glycolaldehyde transferase (EC 2.2.1.1), encoded by 1590_._466_._peg_._3145 or 1590_._466_._peg_._911.
- H2O + Sedoheptulose 1,7-bisphosphate -> Phosphate + Sedoheptulose7-phosphate in the cytosol. Sedoheptulose 1,7-bisphosphate 1-phosphohydrolase (EC 3.1.3.11, 3.1.3.37), encoded by 1590_._466_._peg_._2295.
- Phosphate + D-fructose-6-phosphate -> H2O + Acetylphosphate + D-Erythrose4-phosphate in the cytosol. D-fructose-6-phosphate D-erythrose-4-phosphate-lyase (adding phosphate; acetyl-phosphate-forming) (EC 4.1.2.22), encoded by 1590_._466_._peg_._2364 or 1590_._466_._peg_._3158.